Metabolic pathways - Leclercia sp. J807 (part 9 of 10)
KEGG pathway lea01100
Organism: Leclercia sp. J807 (Prokaryotes > Bacteria > Enterobacteria > Leclercia)
Projected from a reference pathway through KEGG orthologs, so not all of it need apply to this organism.

## Further reactions
  Thymidine <=> dTMP. dTMP + H2O <=> Thymidine + Orthophosphate (R01569, EC 3.1.3.5, 3.1.3.89, 3.1.3.-). Catalysed by 5'-nucleotidase: GNG26_06080; 5'/3'-nucleotidase: surE; 5'-deoxynucleotidase: GNG26_15670; pyrimidine 5'-nucleotidase: GNG26_02930; 5'-nucleotidase / UDP-sugar diphosphatase: ushA.
  7,8-Diaminononanoate <=> 8-Amino-7-(carboxyamino)nonanoate. 7,8-Diaminononanoate + CO2 <=> 8-Amino-7-(carboxyamino)nonanoate (R12933, EC 6.3.3.3). Catalysed by dethiobiotin synthetase: bioD.
  3-Hydroxypimeloyl-CoA <=> 3-Oxopimeloyl-CoA. 3-Hydroxypimeloyl-CoA + NAD+ <=> 3-Oxopimeloyl-CoA + NADH + H+ (R05305, EC 1.1.1.35). Catalysed by 3-hydroxyacyl-CoA dehydrogenase / enoyl-CoA hydratase / 3-hydroxybutyryl-CoA epimerase: fadJ; 3-hydroxyacyl-CoA dehydrogenase / enoyl-CoA hydratase / 3-hydroxybutyryl-CoA epimerase / enoyl-CoA isomerase: fadB.
  3-Oxopimeloyl-CoA <=> Glutaryl-CoA. 3-Oxopimeloyl-CoA + CoA <=> Glutaryl-CoA + Acetyl-CoA (R05586, EC 2.3.1.16). Catalysed by acetyl-CoA acyltransferase: fadI, fadA.
  Biotin <=> Biotinyl-5'-AMP. ATP + Biotin <=> Diphosphate + Biotinyl-5'-AMP (R01074, EC 6.3.4.15). Catalysed by BirA family transcriptional regulator, biotin operon repressor / biotin---[acetyl-CoA-carboxylase] ligase: birA (GNG26_21065).
  Biotinyl-5'-AMP <=> Holo-[carboxylase]. Biotinyl-5'-AMP + Apo-[carboxylase] <=> AMP + Holo-[carboxylase] (R05145, EC 6.3.4.15). Catalysed by BirA family transcriptional regulator, biotin operon repressor / biotin---[acetyl-CoA-carboxylase] ligase: birA.
  Urea <=> Urea-1-carboxylate. ATP + Urea + HCO3- <=> ADP + Orthophosphate + Urea-1-carboxylate (R00774, EC 6.3.4.6). Catalysed by urea/guanidine carboxylase: uca (GNG26_10625).
  Urea-1-carboxylate <=> CO2. Urea-1-carboxylate + H2O <=> 2 CO2 + 2 Ammonia (R00005, EC 3.5.1.54). Catalysed by allophanate hydrolase: atzF (GNG26_10630).
  Urea <=> HCO3-. Urea + 2 H2O <=> HCO3- + 2 Ammonia (R13420, EC 3.5.1.5). Catalysed by urease subunit alpha: ureC (GNG26_18935); urease subunit beta: GNG26_18930; urease subunit gamma: GNG26_18925.
  HCO3- <=> CO2. HCO3- + H+ <=> CO2 + H2O (R10092, EC 4.2.1.1). Catalysed by carbonic anhydrase: GNG26_03630, GNG26_09490; carbonic anhydrase: GNG26_19820.
  Starch <=> Dextrin. Starch <=> Dextrin + Maltose (R02112, EC 3.2.1.1). Catalysed by alpha-amylase: GNG26_00725, amyA (GNG26_14345).
  Maltodextrin <=> Maltose. Maltodextrin + H2O <=> Maltose (R11262, EC 3.2.1.1). Catalysed by alpha-amylase: GNG26_00725, amyA.
  Maltose <=> D-Glucose. Maltose + H2O <=> 2 D-Glucose (R00028, EC 3.2.1.20). Catalysed by alpha-glucosidase: malZ.
  Maltose <=> D-Glucose. Amylose + n D-Glucose <=> n Maltose (R05196, EC 2.4.1.25). Catalysed by 4-alpha-glucanotransferase: malQ.
  Tetrahydrobiopterin <=> 7,8-Dihydrobiopterin. Tetrahydrobiopterin + NADP+ <=> 7,8-Dihydrobiopterin + NADPH + H+ (R11765, EC 1.5.1.3). Catalysed by dihydrofolate reductase: folA.
  O-Acetyl-L-serine <=> S-Sulfo-L-cysteine. O-Acetyl-L-serine + Thiosulfate <=> S-Sulfo-L-cysteine + Acetate (R03132, EC 2.5.1.144). Catalysed by S-sulfo-L-cysteine synthase (O-acetyl-L-serine-dependent): cysM (GNG26_16165).
  Naringenin <=> Naringenin 7-O-beta-D-glucoside. Naringenin 7-O-beta-D-glucoside + H2O <=> Naringenin + beta-D-Glucose (R13081, EC 3.2.1.21). Catalysed by beta-glucosidase: bglX.
  Tyramine <=> 4-Hydroxyphenylacetaldehyde. Tyramine + H2O + Oxygen <=> 4-Hydroxyphenylacetaldehyde + Ammonia + Hydrogen peroxide (R02382, EC 1.4.3.21). Catalysed by primary-amine oxidase: tynA.
  L-2,4-Diaminobutanoate <=> 1,3-Diaminopropane. L-2,4-Diaminobutanoate <=> 1,3-Diaminopropane + CO2 (R07650, EC 4.1.1.86). Catalysed by L-2,4-diaminobutyrate decarboxylase: GNG26_14995.
  1,3-Diaminopropane <=> 3-Aminopropanal. 1,3-Diaminopropane + Oxygen + H2O <=> 3-Aminopropanal + Ammonia + Hydrogen peroxide (R03139, EC 1.4.3.21). Catalysed by primary-amine oxidase: tynA.
  (S)-4-Hydroxymandelonitrile <=> Dhurrin. Dhurrin + H2O <=> (S)-4-Hydroxymandelonitrile + beta-D-Glucose (R10035, EC 3.2.1.21). Catalysed by beta-glucosidase: bglX.
  Reduced FMN <=> FMN. Reduced FMN + NADP+ <=> FMN + NADPH + H+ (R05706, EC 1.5.1.38, 1.5.1.39). Catalysed by FMN reductase: ssuE; FMN reductase [NAD(P)H]: GNG26_06810.
  Reduced FMN <=> Prenylated FMNH2. Dimethylallyl phosphate + Reduced FMN <=> Prenylated FMNH2 + Orthophosphate (R11225, EC 2.5.1.129). Catalysed by flavin prenyltransferase: GNG26_15765, GNG26_17600.
  2-Hydroxyhepta-2,4-dienedioate <=> 2,4-Dihydroxyhept-2-enedioate. 2-Hydroxyhepta-2,4-dienedioate + H2O <=> 2,4-Dihydroxyhept-2-enedioate (R06897, EC 4.2.1.-). Catalysed by 2-oxo-hept-3-ene-1,7-dioate hydratase: hpaH (GNG26_02795).
  2-Oxohept-3-enedioate <=> 2,4-Dihydroxyhept-2-enedioate. 2-Oxohept-3-enedioate + H2O <=> 2,4-Dihydroxyhept-2-enedioate (R04132, EC 4.2.1.-). Catalysed by 2-oxo-hept-3-ene-1,7-dioate hydratase: hpaH.
  L-Ribulose 5-phosphate <=> L-Ribulose. ATP + L-Ribulose <=> ADP + L-Ribulose 5-phosphate (R02439, EC 2.7.1.16). Catalysed by L-ribulokinase: araB.
  S-(Hydroxymethyl)glutathione <=> S-Formylglutathione. S-(Hydroxymethyl)glutathione + NAD+ <=> S-Formylglutathione + NADH + H+ (R06983, EC 1.1.1.284). Catalysed by S-(hydroxymethyl)glutathione dehydrogenase / alcohol dehydrogenase: GNG26_11865.
  S-Formylglutathione <=> Formate. S-Formylglutathione + H2O <=> Formate + Glutathione (R00527, EC 3.1.2.12). Catalysed by S-formylglutathione hydrolase: fghA (GNG26_15195).
  Molybdoenzyme molybdenum cofactor <=> Guanylyl molybdenum cofactor. Molybdoenzyme molybdenum cofactor + GTP <=> Guanylyl molybdenum cofactor + Diphosphate (R11581, EC 2.7.7.77). Catalysed by molybdenum cofactor guanylyltransferase: mobA (GNG26_22195).
  Molybdoenzyme molybdenum cofactor <=> Cytidylyl molybdenum cofactor. Molybdoenzyme molybdenum cofactor + CTP <=> Cytidylyl molybdenum cofactor + Diphosphate (R11582, EC 2.7.7.76). Catalysed by molybdenum cofactor cytidylyltransferase: GNG26_07745.
  Ureidoacrylate <=> Aminoacrylate. Ureidoacrylate + H2O <=> Aminoacrylate + Carbamate (R09980, EC 3.5.1.110). Catalysed by ureidoacrylate peracid hydrolase: rutB.
  Dopamine <=> 3,4-Dihydroxyphenylacetaldehyde. Dopamine + H2O + Oxygen <=> 3,4-Dihydroxyphenylacetaldehyde + Ammonia + Hydrogen peroxide (R04300, EC 1.4.3.21). Catalysed by primary-amine oxidase: tynA.
  5-Oxoproline <=> L-Glutamate. ATP + 5-Oxoproline + 2 H2O <=> ADP + Orthophosphate + L-Glutamate (R00251, EC 3.5.2.9). Catalysed by 5-oxoprolinase (ATP-hydrolysing) subunit A: pxpA (GNG26_06205); 5-oxoprolinase (ATP-hydrolysing) subunit B: pxpB (GNG26_06195); 5-oxoprolinase (ATP-hydrolysing) subunit C: GNG26_06200.
  Propanoate <=> Propanoyl-CoA. ATP + Propanoate + CoA <=> AMP + Diphosphate + Propanoyl-CoA (R00925, EC 6.2.1.1). Catalysed by acetyl-CoA synthetase: acs.
  Propanoate <=> Propanoyl phosphate. ATP + Propanoate <=> ADP + Propanoyl phosphate (R01353, EC 2.7.2.1). Catalysed by acetate kinase: GNG26_15695.
  D-Tagatose 6-phosphate <=> D-Tagatose 1,6-bisphosphate. D-Tagatose 6-phosphate + ATP <=> D-Tagatose 1,6-bisphosphate + ADP (R03236, EC 2.7.1.11). Catalysed by 6-phosphofructokinase 1: pfkA; 6-phosphofructokinase 2: pfkB.
  D-Tagatose 6-phosphate <=> D-Tagatose 1,6-bisphosphate. CTP + D-Tagatose 6-phosphate <=> CDP + D-Tagatose 1,6-bisphosphate (R03237, EC 2.7.1.11). Catalysed by 6-phosphofructokinase 1: pfkA; 6-phosphofructokinase 2: pfkB.
  D-Tagatose 6-phosphate <=> D-Tagatose 1,6-bisphosphate. UTP + D-Tagatose 6-phosphate <=> UDP + D-Tagatose 1,6-bisphosphate (R03238, EC 2.7.1.11). Catalysed by 6-phosphofructokinase 1: pfkA; 6-phosphofructokinase 2: pfkB.
  D-Tagatose 6-phosphate <=> D-Tagatose 1,6-bisphosphate. ITP + D-Tagatose 6-phosphate <=> IDP + D-Tagatose 1,6-bisphosphate (R03239, EC 2.7.1.11). Catalysed by 6-phosphofructokinase 1: pfkA; 6-phosphofructokinase 2: pfkB.
  myo-Inositol 4-phosphate <=> myo-Inositol. myo-Inositol 4-phosphate + H2O <=> myo-Inositol + Orthophosphate (R01186, EC 3.1.3.25). Catalysed by myo-inositol-1(or 4)-monophosphatase: suhB.
  Glycerone <=> Glycerol. Glycerol + NAD+ <=> Glycerone + NADH + H+ (R01034, EC 1.1.1.6). Catalysed by glycerol dehydrogenase: GNG26_21580.
  4-Aminobutyraldehyde <=> 4-Aminobutanoate. 4-Aminobutyraldehyde + NADP+ + H2O <=> 4-Aminobutanoate + NADPH + H+ (R01986, EC 1.2.1.3). Catalysed by aldehyde dehydrogenase (NAD+): GNG26_02560.
  4-Aminobutyraldehyde <=> 4-Aminobutanoate. 4-Aminobutyraldehyde + NAD+ + H2O <=> 4-Aminobutanoate + NADH + H+ (R02549, EC 1.2.1.19, 1.2.1.3). Catalysed by aldehyde dehydrogenase (NAD+): GNG26_02560; aminobutyraldehyde dehydrogenase: patD.
  N-Methylputrescine <=> 1-Methylpyrrolinium. N-Methylputrescine + Oxygen + H+ <=> 1-Methylpyrrolinium + Hydrogen peroxide + Ammonia (R04027, EC 1.4.3.21). Catalysed by primary-amine oxidase: tynA.
  Putrescine <=> 4-Aminobutyraldehyde. Putrescine + 2-Oxoglutarate <=> 4-Aminobutyraldehyde + L-Glutamate (R01155, EC 2.6.1.82). Catalysed by putrescine aminotransferase: ygjG.
  3,4-Dihydroxymandelaldehyde <=> 3,4-Dihydroxyphenylethyleneglycol. 3,4-Dihydroxyphenylethyleneglycol + NAD+ <=> 3,4-Dihydroxymandelaldehyde + NADH + H+ (R04880, EC 1.1.1.1). Catalysed by S-(hydroxymethyl)glutathione dehydrogenase / alcohol dehydrogenase: GNG26_11865; acetaldehyde dehydrogenase / alcohol dehydrogenase: adhE; alcohol dehydrogenase, propanol-preferring: adhP; alcohol dehydrogenase: fucO (GNG26_21985).
  Creatinine <=> N-Methylhydantoin. Creatinine + H2O <=> N-Methylhydantoin + Ammonia (R02922, EC 3.5.4.21). Catalysed by cytosine/creatinine deaminase: codA.
  L-Glutamate 5-semialdehyde <=> L-Glutamate. L-Glutamate 5-semialdehyde + NAD+ + H2O <=> L-Glutamate + NADH + H+ (R00245, EC 1.2.1.88). Catalysed by RHH-type transcriptional regulator, proline utilization regulon repressor / proline dehydrogenase / delta 1-pyrroline-5-carboxylate dehydrogenase: putA.
  3'-Phosphoadenylyl sulfate <=> Adenylyl sulfate. 3'-Phosphoadenylyl sulfate + H2O <=> Adenylyl sulfate + Orthophosphate (R00508, EC 3.1.3.7). Catalysed by 3'(2'), 5'-bisphosphate nucleotidase: cysQ (GNG26_02020).
  D-Galactose <=> D-Tagatose (R13545, EC 5.3.1.4). Catalysed by L-arabinose isomerase: araA.
  Lactose <=> alpha-D-Glucose + D-Galactose. Lactose + H2O <=> alpha-D-Glucose + D-Galactose (R01678, EC 3.2.1.23). Catalysed by beta-galactosidase: GNG26_04875.
  Raffinose <=> Sucrose. Raffinose + H2O <=> D-Galactose + Sucrose (R01103, EC 3.2.1.22). Catalysed by alpha-galactosidase: GNG26_22000.
  Melibiose <=> D-Glucose. Melibiose + H2O <=> D-Galactose + D-Glucose (R01101, EC 3.2.1.22). Catalysed by alpha-galactosidase: GNG26_22000.
  D-Gal alpha 1->6D-Gal alpha 1->6D-Glucose <=> D-Galactose. D-Gal alpha 1->6D-Gal alpha 1->6D-Glucose + H2O <=> D-Galactose + Melibiose (R05549, EC 3.2.1.22). Catalysed by alpha-galactosidase: GNG26_22000.
  Raffinose <=> Stachyose. Stachyose + H2O <=> Raffinose + D-Galactose (R03634, EC 3.2.1.22). Catalysed by alpha-galactosidase: GNG26_22000.
  sn-Glycerol 3-phosphate <=> Glycerone phosphate. sn-Glycerol 3-phosphate + NAD+ <=> Glycerone phosphate + NADH + H+ (R00842, EC 1.1.1.94). Catalysed by glycerol-3-phosphate dehydrogenase (NAD(P)+): gpsA (GNG26_00605).
  sn-Glycerol 3-phosphate <=> Glycerone phosphate. sn-Glycerol 3-phosphate + NADP+ <=> Glycerone phosphate + NADPH + H+ (R00844, EC 1.1.1.94). Catalysed by glycerol-3-phosphate dehydrogenase (NAD(P)+): gpsA.
  sn-Glycerol 3-phosphate <=> Glycerol. ATP + Glycerol <=> ADP + sn-Glycerol 3-phosphate (R00847, EC 2.7.1.30). Catalysed by glycerol kinase: GNG26_05330, glpK (GNG26_21670).
  sn-Glycerol 3-phosphate <=> Glycerone phosphate. sn-Glycerol 3-phosphate + FAD <=> Glycerone phosphate + FADH2 (R00848, EC 1.1.5.3). Catalysed by glycerol-3-phosphate dehydrogenase: glpA (GNG26_15510), GNG26_20545; glycerol-3-phosphate dehydrogenase subunit B: glpB (GNG26_15515); glycerol-3-phosphate dehydrogenase subunit C: glpC (GNG26_15520).
  sn-Glycerol 3-phosphate <=> 1-Acyl-sn-glycerol 3-phosphate. Acyl phosphate + sn-Glycerol 3-phosphate <=> 1-Acyl-sn-glycerol 3-phosphate + Orthophosphate (R12241, EC 2.3.1.275). Catalysed by acyl phosphate:glycerol-3-phosphate acyltransferase: plsY (GNG26_18915).
  Acylglycerone phosphate <=> O-Alkylglycerone phosphate. Acylglycerone phosphate + Long-chain alcohol <=> O-Alkylglycerone phosphate + Long-chain acid anion (R04311, EC 2.5.1.26). Catalysed by alkyldihydroxyacetonephosphate synthase: GNG26_04235.
  1-Organyl-2-lyso-sn-glycero-3-phosphocholine <=> 1-Radyl-2-acyl-sn-glycero-3-phosphocholine. 1-Radyl-2-acyl-sn-glycero-3-phosphocholine + H2O <=> 1-Organyl-2-lyso-sn-glycero-3-phosphocholine + Carboxylate (R07387, EC 3.1.1.4). Catalysed by phospholipase A1/A2: pldA.
  1,2-Diacyl-sn-glycerol <=> Phosphatidate. ATP + 1,2-Diacyl-sn-glycerol <=> ADP + Phosphatidate (R02240, EC 2.7.1.107). Catalysed by diacylglycerol kinase (ATP): GNG26_01205.
  N-Acetyl-D-glucosamine 6-phosphate <=> D-Glucosamine 6-phosphate. N-Acetyl-D-glucosamine 6-phosphate + H2O <=> D-Glucosamine 6-phosphate + Acetate (R02059, EC 3.5.1.25). Catalysed by N-acetylglucosamine-6-phosphate deacetylase: nagA (GNG26_06090).
  N-Acetyl-D-glucosamine 6-phosphate <=> N-Acetyl-D-mannosamine 6-phosphate (R02087, EC 5.1.3.9). Catalysed by N-acylglucosamine-6-phosphate 2-epimerase: GNG26_17010.
  N-Acetyl-D-glucosamine 6-phosphate <=> N-Acetylmuramic acid 6-phosphate. (R)-Lactate + N-Acetyl-D-glucosamine 6-phosphate <=> N-Acetylmuramic acid 6-phosphate + H2O (R08555, EC 4.2.1.126). Catalysed by N-acetylmuramic acid 6-phosphate etherase: murQ (GNG26_16695).
  3-(Methylthio)propanoate <=> 1,2-Dihydroxy-5-(methylthio)pent-1-en-3-one. 1,2-Dihydroxy-5-(methylthio)pent-1-en-3-one + Oxygen <=> 3-(Methylthio)propanoate + Formate + CO (R07363, EC 1.13.11.53). Catalysed by 1,2-dihydroxy-3-keto-5-methylthiopentene dioxygenase: GNG26_05820.
  Lactosylceramide <=> Globotriaosylceramide. H2O + Globotriaosylceramide <=> D-Galactose + Lactosylceramide (R05961, EC 3.2.1.22). Catalysed by alpha-galactosidase: GNG26_22000.
  Globotriaosylceramide <=> Globoside. H2O + Globoside <=> N-Acetyl-D-galactosamine + Globotriaosylceramide (R05963, EC 3.2.1.52). Catalysed by hexosaminidase: GNG26_02215.
  GM3 <=> GM2. GM2 + H2O <=> GM3 + N-Acetyl-D-galactosamine (R06004, EC 3.2.1.52). Catalysed by hexosaminidase: GNG26_02215.
  Pectate <=> 4-(4-Deoxy-alpha-D-gluc-4-enuronosyl)-D-galacturonate. Pectate <=> 4-(4-Deoxy-alpha-D-gluc-4-enuronosyl)-D-galacturonate + Pectate (R02361, EC 4.2.2.9). Catalysed by pectate disaccharide-lyase: GNG26_22355.
  4-(4-Deoxy-alpha-D-gluc-4-enuronosyl)-D-galacturonate <=> 5-Dehydro-4-deoxy-D-glucuronate. 4-(4-Deoxy-alpha-D-gluc-4-enuronosyl)-D-galacturonate <=> 2 5-Dehydro-4-deoxy-D-glucuronate (R04382, EC 4.2.2.6). Catalysed by oligogalacturonide lyase: GNG26_18045, GNG26_18065, GNG26_18390.
  5-Dehydro-4-deoxy-D-glucuronate <=> (4S)-4,6-Dihydroxy-2,5-dioxohexanoate (R04383, EC 5.3.1.17). Catalysed by 4-deoxy-L-threo-5-hexosulose-uronate ketol-isomerase: kduI (GNG26_18060).
  Digalacturonate <=> 4-Deoxy-L-threo-hex-4-enopyranuronate. Digalacturonate <=> 4-Deoxy-L-threo-hex-4-enopyranuronate + D-Galacturonate (R13198, EC 4.2.2.6). Catalysed by oligogalacturonide lyase: GNG26_18045, GNG26_18065, GNG26_18390.
  4-Deoxy-L-threo-hex-4-enopyranuronate <=> 5-Dehydro-4-deoxy-D-glucuronate (R13196, EC 4.2.99.25). Catalysed by unsaturated pyranuronate lyase: GNG26_18020.
  CDP-diacylglycerol <=> Phosphatidylglycerophosphate. CDP-diacylglycerol + sn-Glycerol 3-phosphate <=> CMP + Phosphatidylglycerophosphate (R01801, EC 2.7.8.5). Catalysed by CDP-diacylglycerol---glycerol-3-phosphate 3-phosphatidyltransferase: pgsA (GNG26_14250).
  Phosphatidylglycerophosphate <=> Phosphatidylglycerol. Phosphatidylglycerophosphate + H2O <=> Phosphatidylglycerol + Orthophosphate (R02029, EC 3.1.3.27). Catalysed by phosphatidylglycerophosphatase B: pgpB (GNG26_12775).
  Cardiolipin <=> Phosphatidylglycerol. 2 Phosphatidylglycerol <=> Cardiolipin + Glycerol (R07390, EC 2.7.8.-). Catalysed by cardiolipin synthase A/B: clsB (GNG26_06560), cls (GNG26_12925).
  Cardiolipin <=> Phosphatidylglycerol. Phosphatidylglycerol + Phosphatidylethanolamine <=> Cardiolipin + Ethanolamine (R11062, EC 2.7.8.-). Catalysed by cardiolipin synthase C: GNG26_08105.
  D-Glucose 6-phosphate <=> D-Glucose. ATP + D-Glucose <=> ADP + D-Glucose 6-phosphate (R00299, EC 2.7.1.2). Catalysed by glucokinase: GNG26_16015.
  D-Glucose 6-phosphate <=> D-Fructose 6-phosphate (R00771, EC 5.3.1.9). Catalysed by glucose-6-phosphate isomerase: GNG26_01150.
  Lactosylceramide <=> Glucosylceramide. Lactosylceramide + H2O <=> Glucosylceramide + D-Galactose (R03355, EC 3.2.1.23). Catalysed by beta-galactosidase: GNG26_04875.
  Lactosylceramide sulfate <=> Gangliotriaosylceramide-II3 sulfate. Gangliotriaosylceramide-II3 sulfate + H2O <=> Lactosylceramide sulfate + N-Acetyl-D-galactosamine (R12963, EC 3.2.1.52). Catalysed by hexosaminidase: GNG26_02215.
  Glutathione <=> Cys-Gly. Glutathione + H2O <=> Cys-Gly + L-Glutamate (R00494, EC 3.4.19.13). Catalysed by gamma-glutamyltranspeptidase / glutathione hydrolase: GNG26_20620.
  Cys-Gly <=> Glycine + L-Cysteine. Cys-Gly + H2O <=> L-Cysteine + Glycine (R00899, EC 3.4.11.1, 3.4.11.2, 3.4.11.23, 3.4.13.-). Catalysed by leucyl aminopeptidase: pepA (GNG26_19590); aminopeptidase N: pepN (GNG26_07475); dipeptidase D: pepD (GNG26_04115); PepB aminopeptidase: pepB (GNG26_16535).
  Glutathione <=> (5-L-Glutamyl)-L-amino acid. Glutathione + L-Amino acid <=> Cys-Gly + (5-L-Glutamyl)-L-amino acid (R01262, EC 2.3.2.2). Catalysed by gamma-glutamyltranspeptidase / glutathione hydrolase: GNG26_20620.
  Glutathione <=> R-S-Glutathione. RX + Glutathione <=> Halide + R-S-Glutathione (R03522, EC 2.5.1.18). Catalysed by glutathione S-transferase: GNG26_01315, GNG26_06885, gstA (GNG26_09715), GNG26_10440, GNG26_15715.
  R-S-Glutathione <=> R-S-Cysteinylglycine. R-S-Glutathione + H2O <=> R-S-Cysteinylglycine + L-Glutamate (R03916, EC 2.3.2.2). Catalysed by gamma-glutamyltranspeptidase / glutathione hydrolase: GNG26_20620.
  R-S-Cysteinylglycine <=> S-Substituted L-cysteine. R-S-Cysteinylglycine + H2O <=> S-Substituted L-cysteine + Glycine (R04951, EC 3.4.11.1, 3.4.11.2, 3.4.11.23, 3.4.13.-). Catalysed by leucyl aminopeptidase: pepA; aminopeptidase N: pepN; dipeptidase D: pepD; PepB aminopeptidase: pepB.
  Glutathione disulfide <=> Glutathione. 2 Glutathione + NADP+ <=> Glutathione disulfide + NADPH + H+ (R00115, EC 1.8.1.7). Catalysed by glutathione reductase (NADPH): gorA (GNG26_20905).
  Glutathione <=> 5-Oxoproline + Cys-Gly. Glutathione <=> Cys-Gly + 5-Oxoproline (R11861, EC 4.3.2.7). Catalysed by glutathione-specific gamma-glutamylcyclotransferase: GNG26_13115.
  Glutathione disulfide <=> Glutathione. Hydrogen peroxide + 2 Glutathione <=> Glutathione disulfide + 2 H2O (R00274, EC 1.11.1.9). Catalysed by glutathione peroxidase: GNG26_09260, GNG26_11910.
  L-Fuculose <=> L-Fuculose 1-phosphate. ATP + L-Fuculose <=> ADP + L-Fuculose 1-phosphate (R03241, EC 2.7.1.51). Catalysed by L-fuculokinase: GNG26_04230.
  (R)-2,3-Dihydroxypropane-1-sulfonate <=> (2R)-3-Sulfolactate. (R)-2,3-Dihydroxypropane-1-sulfonate + 2 NAD+ + H2O <=> (2R)-3-Sulfolactate + 2 NADH + 2 H+ (R09545, EC 1.1.1.308). Catalysed by sulfopropanediol 3-dehydrogenase: hisD (GNG26_09515), hisD (GNG26_09540).
  (R)-Malate <=> Pyruvate. (R)-Malate + NAD+ <=> Pyruvate + CO2 + NADH + H+ (R00215, EC 1.1.1.83). Catalysed by tartrate dehydrogenase/decarboxylase / D-malate dehydrogenase: GNG26_11465.
  4-Hydroxy-2-oxoglutarate <=> Glyoxylate. 4-Hydroxy-2-oxoglutarate <=> Pyruvate + Glyoxylate (R00470, EC 4.1.3.42). Catalysed by 2-dehydro-3-deoxyphosphogluconate aldolase / (4S)-4-hydroxy-2-oxoglutarate aldolase: eda.
  L-Asparagine <=> L-Aspartate. ATP + L-Aspartate + Ammonia <=> AMP + Diphosphate + L-Asparagine (R00483, EC 6.3.1.1). Catalysed by aspartate--ammonia ligase: asnA (GNG26_22285).
  L-Asparagine <=> L-Aspartate. L-Asparagine + H2O <=> L-Aspartate + Ammonia (R00485, EC 3.5.1.1). Catalysed by L-asparaginase: ansA (GNG26_08985); L-asparaginase / beta-aspartyl-peptidase: iaaA (GNG26_06785).
  L-Asparagine <=> L-Aspartate. ATP + L-Aspartate + L-Glutamine + H2O <=> AMP + Diphosphate + L-Asparagine + L-Glutamate (R00578, EC 6.3.5.4). Catalysed by asparagine synthase (glutamine-hydrolysing): GNG26_06075.
  ITP <=> IDP. ITP + H2O <=> IDP + Orthophosphate (R00719, EC 3.6.1.73). Catalysed by inosine/xanthosine triphosphatase: yjjX (GNG26_03035).
  ITP <=> IMP. ITP + H2O <=> IMP + Diphosphate (R00720, EC 3.6.1.66). Catalysed by XTP/dITP diphosphohydrolase: GNG26_18475; nucleoside triphosphate diphosphatase: mazG.
  ITP <=> IDP. ATP + IDP <=> ADP + ITP (R00722, EC 2.7.4.6). Catalysed by nucleoside-diphosphate kinase: GNG26_16495.
  Ethanol <=> Acetaldehyde. Ethanol + NADP+ <=> Acetaldehyde + NADPH + H+ (R00746, EC 1.1.1.2). Catalysed by alcohol/geraniol dehydrogenase (NADP+): GNG26_19615.
  Ethanol <=> Acetaldehyde. Ethanol + NAD+ <=> Acetaldehyde + NADH + H+ (R00754, EC 1.1.1.1). Catalysed by S-(hydroxymethyl)glutathione dehydrogenase / alcohol dehydrogenase: GNG26_11865; acetaldehyde dehydrogenase / alcohol dehydrogenase: adhE; alcohol dehydrogenase, propanol-preferring: adhP; alcohol dehydrogenase: fucO.
  Maltose 6'-phosphate <=> D-Glucose 6-phosphate. H2O + Maltose 6'-phosphate <=> D-Glucose + D-Glucose 6-phosphate (R00838, EC 3.2.1.122). Catalysed by maltose-6'-phosphate glucosidase: GNG26_16515.
  D-Ribose <=> D-Ribose 5-phosphate. ATP + D-Ribose <=> ADP + D-Ribose 5-phosphate (R01051, EC 2.7.1.15). Catalysed by ribokinase: rbsK (GNG26_22245).
  ADP-ribose <=> D-Ribose 5-phosphate. ADP-ribose + H2O <=> AMP + D-Ribose 5-phosphate (R01054, EC 3.6.1.13, 3.6.1.-). Catalysed by ADP-ribose diphosphatase: GNG26_18840; ADP compounds hydrolase: nudE (GNG26_20425).
  Butanal <=> Butanoyl-CoA. Butanal + CoA + NAD+ <=> Butanoyl-CoA + NADH + H+ (R01172, EC 1.2.1.10). Catalysed by acetaldehyde dehydrogenase / alcohol dehydrogenase: adhE.
  2-Oxosuccinamate <=> Oxaloacetate. 2-Oxosuccinamate + H2O <=> Oxaloacetate + Ammonia (R00348, EC 3.5.1.3). Catalysed by omega-amidase: GNG26_04045.
  Acyl-[acyl-carrier protein] <=> trans-2,3-Dehydroacyl-[acyl-carrier protein]. Acyl-[acyl-carrier protein] + NADP+ <=> trans-2,3-Dehydroacyl-[acyl-carrier protein] + NADPH + H+ (R01404, EC 1.3.1.10). Catalysed by enoyl-[acyl-carrier protein] reductase I: fabI.
  5-Methylcytosine <=> Thymine. 5-Methylcytosine + H2O <=> Thymine + Ammonia (R01411, EC 3.5.4.1). Catalysed by cytosine/creatinine deaminase: codA.
  1,4-beta-D-Xylan <=> D-Xylose. D-Xylose + 1,4-beta-D-Xylan <=> 1,4-beta-D-Xylan + H2O (R01433, EC 3.2.1.37). Catalysed by xylan 1,4-beta-xylosidase: GNG26_02265.
  D-Xylonate <=> 2-Dehydro-3-deoxy-D-xylonate. D-Xylonate <=> 2-Dehydro-3-deoxy-D-xylonate + H2O (R02429, EC 4.2.1.82). Catalysed by xylonate dehydratase: GNG26_02255.
  2-Dehydro-3-deoxy-D-xylonate <=> Pyruvate. 2-Dehydro-3-deoxy-D-xylonate <=> Pyruvate + Glycolaldehyde (R01782, EC 4.1.2.28). Catalysed by 2-dehydro-3-deoxy-D-pentonate aldolase: GNG26_02250.
  D-Xylose <=> D-Xylulose (R01432, EC 5.3.1.5). Catalysed by xylose isomerase: xylA.
  Cob(I)alamin <=> Cobamide coenzyme. ATP + Cob(I)alamin <=> Triphosphate + Cobamide coenzyme (R01492, EC 2.5.1.17). Catalysed by cob(I)alamin adenosyltransferase: cobO.
  Deoxycytidine <=> dCMP. dCMP + H2O <=> Deoxycytidine + Orthophosphate (R01664, EC 3.1.3.5, 3.1.3.89, 3.1.3.-). Catalysed by 5'-nucleotidase: GNG26_06080; 5'/3'-nucleotidase: surE; 5'-deoxynucleotidase: GNG26_15670; pyrimidine 5'-nucleotidase: GNG26_02930; 5'-nucleotidase / UDP-sugar diphosphatase: ushA.
  Pyridoxal <=> Pyridoxamine. Pyridoxamine + H2O + Oxygen <=> Pyridoxal + Ammonia + Hydrogen peroxide (R01710, EC 1.4.3.5). Catalysed by pyridoxamine 5'-phosphate oxidase: pdxH.
  Pyridoxal <=> Pyridoxine. Pyridoxine + Oxygen <=> Pyridoxal + Hydrogen peroxide (R01711, EC 1.4.3.5). Catalysed by pyridoxamine 5'-phosphate oxidase: pdxH.
  (R)-S-Lactoylglutathione <=> (R)-Lactate. (R)-S-Lactoylglutathione + H2O <=> Glutathione + (R)-Lactate (R01736, EC 3.1.2.6). Catalysed by hydroxyacylglutathione hydrolase: gloB (GNG26_04015), GNG26_07450.
  2-Keto-D-gluconic acid <=> D-Gluconic acid. D-Gluconic acid + NADP+ <=> 2-Keto-D-gluconic acid + NADPH + H+ (R01739, EC 1.1.1.215). Catalysed by glyoxylate/hydroxypyruvate/2-ketogluconate reductase: ghrB.
  O-Acetyl-L-homoserine <=> L-Homoserine. Acetyl-CoA + L-Homoserine <=> CoA + O-Acetyl-L-homoserine (R01776, EC 2.3.1.31). Catalysed by homoserine O-succinyltransferase/O-acetyltransferase: metA.
  Quinate <=> 3-Dehydroquinate. Quinate + PQQ <=> PQQH2 + 3-Dehydroquinate (R01873, EC 1.1.5.8). Catalysed by quinate dehydrogenase (quinone): GNG26_11850.
  O-Acetyl-L-homoserine <=> L-Homocysteine. O-Acetyl-L-homoserine + Thiosulfate + Thioredoxin + H+ <=> L-Homocysteine + Sulfite + Thioredoxin disulfide + Acetate (R02026). Catalysed by cystathionine gamma-synthase: metB.
  Imidazole-4-acetaldehyde <=> Imidazole-4-acetate. Imidazole-4-acetaldehyde + NAD+ + H2O <=> Imidazole-4-acetate + NADH + H+ (R04065, EC 1.2.1.3). Catalysed by aldehyde dehydrogenase (NAD+): GNG26_02560.
  Mannitol <=> D-Mannitol 1-phosphate. D-Mannitol 1-phosphate + H2O <=> Mannitol + Orthophosphate (R02167, EC 3.1.3.22). Catalysed by mannitol-1-/sugar-/sorbitol-6-phosphatase: GNG26_15680; mannitol-1-/sugar-/sorbitol-6-/2-deoxyglucose-6-phosphatase: hxpB (GNG26_09170).
  D-Mannitol 1-phosphate <=> D-Fructose 6-phosphate. D-Mannitol 1-phosphate + NAD+ <=> D-Fructose 6-phosphate + NADH + H+ (R00758, EC 1.1.1.17). Catalysed by mannitol-1-phosphate 5-dehydrogenase: mtlD (GNG26_00645).
  (S)-Lactaldehyde <=> (S)-Lactate. (S)-Lactaldehyde + NAD+ + H2O <=> (S)-Lactate + NADH + H+ (R01446, EC 1.2.1.22). Catalysed by lactaldehyde dehydrogenase / glycolaldehyde dehydrogenase: aldA.
  (S)-Lactaldehyde <=> Methylglyoxal. (S)-Lactaldehyde + NAD+ <=> Methylglyoxal + NADH + H+ (R10715, EC 1.1.1.6). Catalysed by glycerol dehydrogenase: GNG26_21580.
  Arachidonate <=> Phosphatidylcholine. Phosphatidylcholine + H2O <=> 1-Acyl-sn-glycero-3-phosphocholine + Arachidonate (R01317, EC 3.1.1.4). Catalysed by phospholipase A1/A2: pldA.
  Nicotinamide-beta-riboside <=> Nicotinamide. Nicotinamide-beta-riboside + Orthophosphate <=> Nicotinamide + alpha-D-Ribose 1-phosphate (R02294, EC 2.4.2.1). Catalysed by purine-nucleoside phosphorylase: deoD.
  Nicotinamide-beta-riboside <=> Nicotinamide D-ribonucleotide. Nicotinamide D-ribonucleotide + H2O <=> Nicotinamide-beta-riboside + Orthophosphate (R02323, EC 3.1.3.5). Catalysed by 5'-nucleotidase: GNG26_06080; 5'/3'-nucleotidase: surE; 5'-nucleotidase / UDP-sugar diphosphatase: ushA.
  Nicotinamide D-ribonucleotide <=> NAD+. NAD+ + H2O <=> AMP + Nicotinamide D-ribonucleotide (R00103, EC 3.6.1.22, 3.6.1.9). Catalysed by NAD+ diphosphatase: nudC; nucleoside triphosphate diphosphatase: mazG.
  Nicotinamide D-ribonucleotide <=> NAD+. ATP + Nicotinamide D-ribonucleotide <=> Diphosphate + NAD+ (R00137, EC 2.7.7.1, 2.7.7.18). Catalysed by nicotinate-nucleotide adenylyltransferase: nadD; HTH-type transcriptional regulator, transcriptional repressor of NAD biosynthesis genes: nadR.
  Nicotinamide D-ribonucleotide <=> Nicotinate D-ribonucleotide. Nicotinamide D-ribonucleotide + H2O <=> Nicotinate D-ribonucleotide + Ammonia (R02322, EC 3.5.1.42). Catalysed by nicotinamide-nucleotide amidase: pncC (GNG26_17465).
  Nicotinamide-beta-riboside <=> Nicotinamide D-ribonucleotide. ATP + Nicotinamide-beta-riboside <=> ADP + Nicotinamide D-ribonucleotide (R02324, EC 2.7.1.22). Catalysed by HTH-type transcriptional regulator, transcriptional repressor of NAD biosynthesis genes: nadR.
  L-Rhamnose <=> L-Rhamnulose (R02437, EC 5.3.1.14). Catalysed by L-rhamnose isomerase: rhaA (GNG26_21955).
  L-Rhamnulose <=> L-Rhamnulose 1-phosphate. ATP + L-Rhamnulose <=> ADP + L-Rhamnulose 1-phosphate (R03014, EC 2.7.1.5). Catalysed by rhamnulokinase: rhaB.
